# Metabolic pathways - Indicator indicator (greater honeyguide) (part 2 of 8)
KEGG pathway iin01100
Organism: Indicator indicator (greater honeyguide) (Eukaryotes > Animals > Birds > other Telluraves)
Projected from a reference pathway through KEGG orthologs, so not all of it need apply to this organism.
Only part of this genome's gene assignments is listed here.

## Thyroid hormone biosynthesis, tyrosine => triiodothyronine/thyroxine (module M00043, complete in this genome)
Step 3: 3,5-Diiodo-L-tyrosine <=> Triiodothyronine. 3-Iodo-L-tyrosine + 3,5-Diiodo-L-tyrosine + Hydrogen peroxide <=> Triiodothyronine + Dehydroalanine + 2 H2O (R03953, EC 1.11.1.8). Catalysed by thyroid peroxidase: TPO.
Step 4: From the product of step 2: 3,5-Diiodo-L-tyrosine <=> Thyroxine. 2 3,5-Diiodo-L-tyrosine + Hydrogen peroxide <=> Thyroxine + Dehydroalanine + 2 H2O (R03208, EC 1.11.1.8). Catalysed by thyroid peroxidase: TPO.

## Methionine degradation (module M00035, complete in this genome)
Step 1: L-Methionine <=> S-Adenosyl-L-methionine. Orthophosphate + Diphosphate + S-Adenosyl-L-methionine <=> ATP + L-Methionine + H2O (R00177, EC 2.5.1.6). Catalysed by S-adenosylmethionine synthetase: MAT1A (128968250), MAT2B (128972957), 128979392, MAT2A (128980129).
Step 2: S-Adenosyl-L-methionine <=> S-Adenosyl-L-homocysteine. S-Adenosyl-L-methionine + DNA cytosine <=> S-Adenosyl-L-homocysteine + 5-Methylcytosine in DNA (R04858, EC 2.1.1.37). Catalysed by DNA (cytosine-5)-methyltransferase 3: DNMT3A (128968843).
Step 3: S-Adenosyl-L-homocysteine <=> L-Homocysteine. S-Adenosyl-L-homocysteine + H2O <=> Adenosine + L-Homocysteine (R00192, EC 3.13.2.1). Catalysed by adenosylhomocysteinase: AHCY (128975295), AHCYL2 (128981104).
Step 4: L-Serine + L-Homocysteine <=> L-Cystathionine. L-Serine + L-Homocysteine <=> L-Cystathionine + H2O (R01290, EC 4.2.1.22). Catalysed by cystathionine beta-synthase: 128980695.

## Inositol phosphate metabolism, PI=> PIP2 => Ins(1,4,5)P3 => Ins(1,3,4,5)P4 (module M00130, complete in this genome)
Step 1: 1-Phosphatidyl-D-myo-inositol <=> 1-Phosphatidyl-1D-myo-inositol 4-phosphate. ATP + 1-Phosphatidyl-D-myo-inositol <=> ADP + 1-Phosphatidyl-1D-myo-inositol 4-phosphate (R03361, EC 2.7.1.67). Catalysed by phosphatidylinositol 4-kinase A: PI4KA (128975710); phosphatidylinositol 4-kinase B: PI4KB (128978971).
Step 2: 1-Phosphatidyl-1D-myo-inositol 4-phosphate <=> 1-Phosphatidyl-D-myo-inositol 4,5-bisphosphate. ATP + 1-Phosphatidyl-1D-myo-inositol 4-phosphate <=> ADP + 1-Phosphatidyl-D-myo-inositol 4,5-bisphosphate (R03469, EC 2.7.1.68). Catalysed by 1-phosphatidylinositol-4-phosphate 5-kinase: PIP5K1C (128978232), PIP5K1B (128979368).
Step 3: 1-Phosphatidyl-D-myo-inositol 4,5-bisphosphate <=> D-myo-Inositol 1,4,5-trisphosphate. 1-Phosphatidyl-D-myo-inositol 4,5-bisphosphate + H2O <=> D-myo-Inositol 1,4,5-trisphosphate + 1,2-Diacyl-sn-glycerol (R03435, EC 3.1.4.11). Catalysed by phosphatidylinositol phospholipase C, gamma-1: 128970439, PLCG1 (128974977); phosphatidylinositol phospholipase C, delta: PLCD4 (128967054), PLCD1 (128973777), PLCD3 (128978540); phosphatidylinositol phospholipase C, beta: PLCB1 (128969111), PLCB4 (128969134), PLCB2 (128974071); phosphatidylinositol phospholipase C, gamma-2: PLCG2 (128973293); phosphatidylinositol phospholipase C, eta: PLCH1 (128970541), PLCH2 (128977402).
Step 4: D-myo-Inositol 1,4,5-trisphosphate <=> 1D-myo-Inositol 1,3,4,5-tetrakisphosphate. ATP + D-myo-Inositol 1,4,5-trisphosphate <=> ADP + 1D-myo-Inositol 1,3,4,5-tetrakisphosphate (R03433, EC 2.7.1.127). Catalysed by 1D-myo-inositol-triphosphate 3-kinase: ITPKB (128975748), ITPKA (128981325).

## Melatonin biosynthesis, animals, tryptophan => serotonin => melatonin (module M00037, complete in this genome)
Step 1: L-Tryptophan <=> 5-Hydroxy-L-tryptophan. Tetrahydrobiopterin + L-Tryptophan + Oxygen <=> 5-Hydroxy-L-tryptophan + Dihydrobiopterin + H2O (R01814, EC 1.14.16.4). Catalysed by tryptophan 5-monooxygenase: TPH1 (128973984), TPH2 (128980941).
Step 2: 5-Hydroxy-L-tryptophan <=> Serotonin. 5-Hydroxy-L-tryptophan <=> Serotonin + CO2 (R02701, EC 4.1.1.28). Catalysed by aromatic-L-amino-acid/L-tryptophan decarboxylase: DDC (128967542).
Step 3: Serotonin <=> N-Acetylserotonin. Acetyl-CoA + Serotonin <=> CoA + N-Acetylserotonin (R02911, EC 2.3.1.87). Catalysed by arylalkylamine N-acetyltransferase: AANAT (128976743).
Step 4: N-Acetylserotonin <=> Melatonin. S-Adenosyl-L-methionine + N-Acetylserotonin <=> S-Adenosyl-L-homocysteine + Melatonin (R03130, EC 2.1.1.4). Catalysed by acetylserotonin O-methyltransferase: ASMT (128969084).

## Pentose phosphate pathway, oxidative phase, glucose-6P => ribulose-5P (module M00006, complete in this genome)
Step 1: beta-D-Glucose 6-phosphate <=> D-Glucono-1,5-lactone 6-phosphate. beta-D-Glucose 6-phosphate + NADP+ <=> D-Glucono-1,5-lactone 6-phosphate + NADPH + H+ (R02736, EC 1.1.1.363, 1.1.1.49). Catalysed by hexose-6-phosphate dehydrogenase: H6PD (128977476).
Step 2: D-Glucono-1,5-lactone 6-phosphate <=> 6-Phospho-D-gluconate. D-Glucono-1,5-lactone 6-phosphate + H2O <=> 6-Phospho-D-gluconate (R02035, EC 3.1.1.31). Catalysed by hexose-6-phosphate dehydrogenase: H6PD.
Step 3: 6-Phospho-D-gluconate <=> D-Ribulose 5-phosphate. 6-Phospho-D-gluconate + NADP+ <=> D-Ribulose 5-phosphate + CO2 + NADPH + H+ (R01528, EC 1.1.1.44). Catalysed by 6-phosphogluconate dehydrogenase: PGD (128977412). Alternatively: 6-Phospho-D-gluconate + NAD+ <=> D-Ribulose 5-phosphate + CO2 + NADH + H+ (R10221, EC 1.1.1.343). Catalysed by 6-phosphogluconate dehydrogenase: PGD.

## Fatty acid biosynthesis, initiation (module M00082, complete in this genome)
Step 1: Acetyl-CoA <=> Malonyl-CoA. ATP + Acetyl-CoA + HCO3- <=> ADP + Orthophosphate + Malonyl-CoA (R00742, EC 6.4.1.2). Catalysed by acetyl-CoA carboxylase / biotin carboxylase 2: ACACB (128975572); acetyl-CoA carboxylase / biotin carboxylase 1: ACACA (128976786).
Step 2: Malonyl-CoA <=> Malonyl-[acyl-carrier protein]. Malonyl-CoA + Acyl-carrier protein <=> CoA + Malonyl-[acyl-carrier protein] (R01626, EC 2.3.1.85). Catalysed by fatty acid synthase, animal type: FASN.
Step 3: From the substrate of step 1: Acetyl-CoA <=> Acetyl-[acyl-carrier protein]. Acetyl-CoA + Acyl-carrier protein <=> CoA + Acetyl-[acyl-carrier protein] (R01624, EC 2.3.1.85). Catalysed by fatty acid synthase, animal type: FASN.
Step 4: Acetyl-[acyl-carrier protein] + Malonyl-[acyl-carrier protein] <=> Acetoacetyl-[acp]. Reaction R04355 (FASN, OXSM), as in step 1 of module M00083.

## Triacylglycerol biosynthesis (module M00089, complete in this genome)
Step 1: sn-Glycerol 3-phosphate <=> 1-Acyl-sn-glycerol 3-phosphate. sn-Glycerol 3-phosphate + Acyl-CoA <=> 1-Acyl-sn-glycerol 3-phosphate + CoA (R00851, EC 2.3.1.15). Catalysed by glycerol-3-phosphate O-acyltransferase 1/2: GPAM (128968330).
Step 2: 1-Acyl-sn-glycerol 3-phosphate <=> Phosphatidate. Phosphatidate + CoA <=> 1-Acyl-sn-glycerol 3-phosphate + Acyl-CoA (R02241, EC 2.3.1.51). Catalysed by lysocardiolipin and lysophospholipid acyltransferase: LCLAT1 (128979920); lysophosphatidic acid acyltransferase / lysophosphatidylinositol acyltransferase: AGPAT3 (128969071), AGPAT4 (128978183); lysophosphatidiate acyltransferase: AGPAT5 (128969024).
Step 3: Phosphatidate <=> 1,2-Diacyl-sn-glycerol. Phosphatidate + H2O <=> 1,2-Diacyl-sn-glycerol + Orthophosphate (R02239, EC 3.1.3.4). Catalysed by phospholipid phosphatase: PLPP3 (128969414), PLPP2 (128978295), PLPP1 (128979832); phosphatidate phosphatase LPIN: LPIN2 (128967702), LPIN1 (128969157), LPIN3 (128974946).
Step 4: 1,2-Diacyl-sn-glycerol <=> Triacylglycerol. Triacylglycerol + CoA <=> 1,2-Diacyl-sn-glycerol + Acyl-CoA (R02251, EC 2.3.1.20). Catalysed by diacylglycerol O-acyltransferase 2: 128972774, DGAT2 (128981392).

## beta-Oxidation, peroxisome, tri/dihydroxycholestanoyl-CoA => choloyl/chenodeoxycholoyl-CoA (module M00862, complete in this genome)
Step 1: (25S)-3alpha,7alpha,12alpha-Trihydroxy-5beta-cholestan-26-oyl-CoA <=> (24E)-3alpha,7alpha,12alpha-Trihydroxy-5beta-cholest-24-enoyl-CoA. (25S)-3alpha,7alpha,12alpha-Trihydroxy-5beta-cholestan-26-oyl-CoA + Acceptor <=> (24E)-3alpha,7alpha,12alpha-Trihydroxy-5beta-cholest-24-enoyl-CoA + Reduced acceptor (R08735, EC 1.17.99.3). Catalysed by 3alpha,7alpha,12alpha-trihydroxy-5beta-cholestanoyl-CoA 24-hydroxylase: ACOX2 (128971587).
Step 2: (24E)-3alpha,7alpha,12alpha-Trihydroxy-5beta-cholest-24-enoyl-CoA <=> (24R,25R)-3alpha,7alpha,12alpha,24-Tetrahydroxy-5beta-cholestanoyl-CoA. Reaction R04813.
Step 3: (24R,25R)-3alpha,7alpha,12alpha,24-Tetrahydroxy-5beta-cholestanoyl-CoA <=> 3alpha,7alpha,12alpha-Trihydroxy-5beta-24-oxocholestanoyl-CoA. Reaction R04812.
Step 4: 3alpha,7alpha,12alpha-Trihydroxy-5beta-24-oxocholestanoyl-CoA <=> Choloyl-CoA. Propanoyl-CoA + Choloyl-CoA <=> CoA + 3alpha,7alpha,12alpha-Trihydroxy-5beta-24-oxocholestanoyl-CoA (R03719, EC 2.3.1.176). Catalysed by sterol carrier protein 2: SCP2 (128969715).
Step 5: New starting compound: (25S)-3alpha,7alpha-Dihydroxy-5beta-cholestanoyl-CoA <=> (24E)-3alpha,7alpha-Dihydroxy-5beta-cholest-24-enoyl-CoA. (25S)-3alpha,7alpha-Dihydroxy-5beta-cholestanoyl-CoA + Acceptor <=> (24E)-3alpha,7alpha-Dihydroxy-5beta-cholest-24-enoyl-CoA + Reduced acceptor (R08740, EC 1.17.99.3). Catalysed by 3alpha,7alpha,12alpha-trihydroxy-5beta-cholestanoyl-CoA 24-hydroxylase: ACOX2.
Step 6: (24E)-3alpha,7alpha-Dihydroxy-5beta-cholest-24-enoyl-CoA <=> (24R,25R)-3alpha,7alpha,24-Trihydroxy-5beta-cholestanoyl-CoA. Reaction R04809.
Step 7: (24R,25R)-3alpha,7alpha,24-Trihydroxy-5beta-cholestanoyl-CoA <=> 3alpha,7alpha-Dihydroxy-5beta-24-oxocholestanoyl-CoA. Reaction R04810.
Step 8: 3alpha,7alpha-Dihydroxy-5beta-24-oxocholestanoyl-CoA <=> Chenodeoxycholoyl-CoA. Propanoyl-CoA + Chenodeoxycholoyl-CoA <=> CoA + 3alpha,7alpha-Dihydroxy-5beta-24-oxocholestanoyl-CoA (R04811, EC 2.3.1.176). Catalysed by sterol carrier protein 2: SCP2.

## C10-C20 isoprenoid biosynthesis, non-plant eukaryotes (module M00367, complete in this genome)
Step 1: Dimethylallyl diphosphate + Isopentenyl diphosphate <=> Geranyl diphosphate. Dimethylallyl diphosphate + Isopentenyl diphosphate <=> Diphosphate + Geranyl diphosphate (R01658, EC 2.5.1.1). Catalysed by farnesyl diphosphate synthase: FDPS (128978890); geranylgeranyl diphosphate synthase, type III: GGPS1 (128976093).
Step 2: Geranyl diphosphate + Isopentenyl diphosphate <=> trans,trans-Farnesyl diphosphate. Geranyl diphosphate + Isopentenyl diphosphate <=> Diphosphate + trans,trans-Farnesyl diphosphate (R02003, EC 2.5.1.10). Catalysed by farnesyl diphosphate synthase: FDPS; geranylgeranyl diphosphate synthase, type III: GGPS1.
Step 3: trans,trans-Farnesyl diphosphate + Isopentenyl diphosphate <=> Geranylgeranyl diphosphate. trans,trans-Farnesyl diphosphate + Isopentenyl diphosphate <=> Diphosphate + Geranylgeranyl diphosphate (R02061, EC 2.5.1.29). Catalysed by geranylgeranyl diphosphate synthase, type III: GGPS1.

## Adenine ribonucleotide biosynthesis, IMP => ADP,ATP (module M00049, complete in this genome)
Step 1: IMP <=> N6-(1,2-Dicarboxyethyl)-AMP. GTP + IMP + L-Aspartate <=> GDP + Orthophosphate + N6-(1,2-Dicarboxyethyl)-AMP (R01135, EC 6.3.4.4). Catalysed by adenylosuccinate synthase: ADSS2 (128975534), ADSS1 (128981346).
Step 2: N6-(1,2-Dicarboxyethyl)-AMP <=> AMP. N6-(1,2-Dicarboxyethyl)-AMP <=> Fumarate + AMP (R01083, EC 4.3.2.2). Catalysed by adenylosuccinate lyase: ADSL (128971533).
Step 3: AMP => ADP. ATP + AMP <=> 2 ADP (R00127, EC 2.7.4.3). Catalysed by adenylate kinase: AK6 (128979616). Alternatively: Nucleoside triphosphate + AMP <=> NDP + ADP (R00333, EC 2.7.4.10). Catalysed by nucleoside-triphosphate--adenylate kinase: AK3 (128979168).
Step 4: ADP <=> ATP. Reaction R00331.

## Inositol phosphate metabolism, Ins(1,3,4)P3 => phytate (module M00132, complete in this genome)
Step 1: 1D-myo-Inositol 1,3,4-trisphosphate <=> 1D-myo-Inositol 1,3,4,6-tetrakisphosphate. ATP + 1D-myo-Inositol 1,3,4-trisphosphate <=> ADP + 1D-myo-Inositol 1,3,4,6-tetrakisphosphate (R03429, EC 2.7.1.159). Catalysed by inositol-1,3,4-trisphosphate 5/6-kinase / inositol-tetrakisphosphate 1-kinase: ITPK1 (128966830).
Step 2: 1D-myo-Inositol 1,3,4,6-tetrakisphosphate <=> 1D-myo-Inositol 1,3,4,5,6-pentakisphosphate. ATP + 1D-myo-Inositol 1,3,4,6-tetrakisphosphate <=> ADP + 1D-myo-Inositol 1,3,4,5,6-pentakisphosphate (R03478, EC 2.7.1.140). Catalysed by inositol-polyphosphate multikinase: IPMK (128967942).
Step 3: 1D-myo-Inositol 1,3,4,5,6-pentakisphosphate <=> Phytic acid. Phytic acid + ADP <=> 1D-myo-Inositol 1,3,4,5,6-pentakisphosphate + ATP (R05202, EC 2.7.1.158). Catalysed by inositol-pentakisphosphate 2-kinase: IPPK (128971770).

## Glycosaminoglycan biosynthesis, chondroitin sulfate backbone (module M00058, complete in this genome)
Step 1: (Gal)2 (GlcA)1 (Xyl)1 (Ser)1 <=> (Gal)2 (GalNAc)1 (GlcA)1 (Xyl)1 (Ser)1. UDP-N-acetyl-D-galactosamine + G00157 <=> UDP + G00158 (R05929, EC 2.4.1.174). Catalysed by chondroitin sulfate N-acetylgalactosaminyltransferase 1/2: CSGALNACT2 (128968087).
Step 2: (Gal)2 (GalNAc)1 (GlcA)1 (Xyl)1 (Ser)1 <=> (Gal)2 (GalNAc)1 (GlcA)2 (Xyl)1 (Ser)1. UDP-D-glucuronate + G00158 <=> UDP + G00159 (R05931, EC 2.4.1.226). Catalysed by chondroitin polymerizing factor: CHPF (128967125); chondroitin sulfate synthase: CHSY1 (128972308), CHSY3 (128979709).
Step 3: (Gal)2 (GalNAc)1 (GlcA)2 (Xyl)1 (Ser)1 <=> (Gal)2 (GalNAc)2 (GlcA)2 (Xyl)1 (Ser)1. UDP-N-acetyl-D-galactosamine + G00159 <=> UDP + G00160 (R05932, EC 2.4.1.175). Catalysed by chondroitin polymerizing factor: CHPF; chondroitin sulfate synthase: CHSY1, CHSY3.

## Catecholamine biosynthesis, tyrosine => dopamine => noradrenaline => adrenaline (module M00042, complete in this genome)
Step 1: L-Tyrosine <=> 3,4-Dihydroxy-L-phenylalanine. L-Tyrosine + Oxygen <=> 3,4-Dihydroxy-L-phenylalanine + H2O (R00731, EC 1.14.18.1). Catalysed by tyrosinase: TYR (128970907).
Step 2: 3,4-Dihydroxy-L-phenylalanine <=> Dopamine. 3,4-Dihydroxy-L-phenylalanine <=> Dopamine + CO2 (R02080, EC 4.1.1.28). Catalysed by aromatic-L-amino-acid/L-tryptophan decarboxylase: DDC.
Step 3: Dopamine <=> L-Noradrenaline. Reaction R02535.
Step 4: L-Noradrenaline <=> L-Adrenaline. S-Adenosyl-L-methionine + L-Noradrenaline <=> S-Adenosyl-L-homocysteine + L-Adrenaline (R02533, EC 2.1.1.28). Catalysed by phenylethanolamine N-methyltransferase: PNMT (128978853).

## Creatine pathway (module M00047, complete in this genome)
Step 1: L-Arginine <=> Guanidinoacetate. L-Arginine + Glycine <=> L-Ornithine + Guanidinoacetate (R00565, EC 2.1.4.1). Catalysed by glycine amidinotransferase: GATM (128972160).
Step 2: Guanidinoacetate <=> Creatine. S-Adenosyl-L-methionine + Guanidinoacetate <=> S-Adenosyl-L-homocysteine + Creatine (R01883, EC 2.1.1.2). Catalysed by guanidinoacetate N-methyltransferase: GAMT (128980206).
Step 3: Creatine <=> Phosphocreatine. ATP + Creatine <=> ADP + Phosphocreatine (R01881, EC 2.7.3.2). Catalysed by creatine kinase: CKMT1A (128972084), CKMT2 (128979864), CKB (128981351).
Step 4: Phosphocreatine <=> Creatinine. Phosphocreatine <=> Creatinine + Orthophosphate (R07420). Non-enzymatic.

## Acylglycerol degradation (module M00098, complete in this genome)
Step 1: Triacylglycerol <=> 1,2-Diacyl-sn-glycerol. Triacylglycerol + H2O <=> 1,2-Diacyl-sn-glycerol + Fatty acid (R02250, EC 3.1.1.3). Catalysed by patatin-like phospholipase domain-containing protein 2: PNPLA2 (128973899); endothelial lipase: LIPG (128979291).
Step 2: 1,2-Diacyl-sn-glycerol <=> 1-Acylglycerol. 1,2-Diacyl-sn-glycerol + H2O <=> 1-Acylglycerol + Fatty acid (R02687, EC 3.1.1.3). Catalysed by patatin-like phospholipase domain-containing protein 2: PNPLA2; endothelial lipase: LIPG.
Step 3: 1-Acylglycerol <=> Glycerol. 1-Acylglycerol + H2O <=> Glycerol + Fatty acid (R01351, EC 3.1.1.23). Catalysed by acylglycerol lipase: MGLL (128971646).

## Betaine biosynthesis, choline => betaine (module M00555, complete in this genome)
Step 1: Choline <=> Betaine aldehyde. Choline + Acceptor <=> Betaine aldehyde + Reduced acceptor (R01025, EC 1.1.99.1). Catalysed by choline dehydrogenase: CHDH (128971824).
Step 2: Betaine aldehyde <=> Betaine. Betaine aldehyde + NAD+ + H2O <=> Betaine + NADH + 2 H+ (R02565, EC 1.2.1.8). Catalysed by aldehyde dehydrogenase family 7 member A1: ALDH7A1 (128979192). Alternatively: Betaine aldehyde + NADP+ + H2O <=> Betaine + NADPH + 2 H+ (R02566, EC 1.2.1.8). Catalysed by aldehyde dehydrogenase family 7 member A1: ALDH7A1.

## Betaine metabolism, animals, betaine => glycine (module M00974, complete in this genome)
Step 1: Betaine <=> N,N-Dimethylglycine. Betaine + L-Homocysteine <=> N,N-Dimethylglycine + L-Methionine (R02821, EC 2.1.1.5). Catalysed by betaine-homocysteine S-methyltransferase: 128979501.
Step 2: N,N-Dimethylglycine <=> Sarcosine. N,N-Dimethylglycine + Tetrahydrofolate + Electron-transferring flavoprotein <=> Sarcosine + 5,10-Methylenetetrahydrofolate + Reduced electron-transferring flavoprotein (R01565, EC 1.5.8.4). Catalysed by dimethylglycine dehydrogenase: DMGDH (128979612).
Step 3: Sarcosine <=> Glycine. Sarcosine + Tetrahydrofolate + Electron-transferring flavoprotein <=> Glycine + 5,10-Methylenetetrahydrofolate + Reduced electron-transferring flavoprotein (R00611, EC 1.5.8.3). Catalysed by sarcosine dehydrogenase: SARDH (128976395).

## Polyamine biosynthesis, arginine => ornithine => putrescine (module M00134, complete in this genome)
Step 1: L-Arginine <=> L-Ornithine. L-Arginine + H2O <=> L-Ornithine + Urea (R00551, EC 3.5.3.1). Catalysed by arginase: ARG2 (128981404).
Step 2: L-Ornithine <=> Putrescine. L-Ornithine <=> Putrescine + CO2 (R00670, EC 4.1.1.17). Catalysed by ornithine decarboxylase: ODC1 (128968977).

## Glutathione biosynthesis, glutamate => glutathione (module M00118, complete in this genome)
Step 1: L-Glutamate <=> gamma-L-Glutamyl-L-cysteine. ATP + L-Glutamate + L-Cysteine <=> ADP + Orthophosphate + gamma-L-Glutamyl-L-cysteine (R00894, EC 6.3.2.2). Catalysed by glutamate---cysteine ligase catalytic subunit: GCLC (128968881); glutamate---cysteine ligase regulatory subunit: GCLM (128969240).
Step 2: gamma-L-Glutamyl-L-cysteine <=> Glutathione. ATP + gamma-L-Glutamyl-L-cysteine + Glycine <=> ADP + Orthophosphate + Glutathione (R00497, EC 6.3.2.3). Catalysed by glutathione synthase: GSS (128975153).

## UDP-Glc biosynthesis, Glc => UDP-Glc (module M00549, complete in this genome)
Step 1: alpha-D-Glucose <=> alpha-D-Glucose 6-phosphate. ATP + alpha-D-Glucose <=> ADP + alpha-D-Glucose 6-phosphate (R01786, EC 2.7.1.1, 2.7.1.2). Catalysed by hexokinase: HK1 (128967909), HKDC1 (128968182), HK3 (128973154), 128978686; glucokinase: GCK (128980299).
Step 2: alpha-D-Glucose 6-phosphate <=> D-Glucose 1-phosphate. D-Glucose 1-phosphate <=> alpha-D-Glucose 6-phosphate (R00959, EC 5.4.2.2). Catalysed by phosphoglucomutase: PGM1 (128969260).
Step 3: D-Glucose 1-phosphate <=> UDP-glucose. Reaction R00289.

## Glycosphingolipid biosynthesis, lacto-series, LacCer => Lc4Cer (module M00070, complete in this genome)
Step 1: Lactosylceramide <=> Lc3Cer. UDP-N-acetyl-D-glucosamine + Lactosylceramide <=> UDP + Lc3Cer (R05971, EC 2.4.1.206). Catalysed by beta-1,3-N-acetylglucosaminyltransferase 5: B3GNT5 (128970951).
Step 2: Lc3Cer <=> Lc4Cer. UDP-D-galactose + Lc3Cer <=> UDP + Lc4Cer (R06006, EC 2.4.1.86). Catalysed by beta-1,3-galactosyltransferase 1: B3GALT1 (128967255); beta-1,3-galactosyltransferase 2: B3GALT2 (128969300).

## Phosphatidylcholine (PC) biosynthesis, choline => PC (module M00090, complete in this genome)
Step 1: Choline <=> Choline phosphate. ATP + Choline <=> ADP + Choline phosphate (R01021, EC 2.7.1.32). Catalysed by choline/ethanolamine kinase: CHKA (128973839).
Step 2: Choline phosphate <=> CDP-choline. CTP + Choline phosphate <=> Diphosphate + CDP-choline (R01890, EC 2.7.7.15). Catalysed by choline-phosphate cytidylyltransferase: PCYT1B (128970148), PCYT1A (128970488).
Step 3: CDP-choline <=> Phosphatidylcholine. Reaction R01321.

## Phosphatidylethanolamine (PE) biosynthesis, ethanolamine => PE (module M00092, complete in this genome)
Step 1: Ethanolamine <=> Ethanolamine phosphate. ATP + Ethanolamine <=> ADP + Ethanolamine phosphate (R01468, EC 2.7.1.82). Catalysed by ethanolamine kinase: ETNK1 (128971246); choline/ethanolamine kinase: CHKA.
Step 2: Ethanolamine phosphate <=> CDP-ethanolamine. CTP + Ethanolamine phosphate <=> Diphosphate + CDP-ethanolamine (R02038, EC 2.7.7.14). Catalysed by ethanolamine-phosphate cytidylyltransferase: PCYT2 (128976431).
Step 3: CDP-ethanolamine <=> Phosphatidylethanolamine. Reaction R02057.

## GDP-L-Fuc biosynthesis, GDP-Man => GDP-L-Fuc (module M01016, complete in this genome)
Step 1: GDP-mannose <=> GDP-4-dehydro-6-deoxy-D-mannose. GDP-mannose <=> GDP-4-dehydro-6-deoxy-D-mannose + H2O (R00888, EC 4.2.1.47). Catalysed by GDPmannose 4,6-dehydratase: GMDS (128967761).
Step 2: GDP-4-dehydro-6-deoxy-D-mannose <=> GDP-L-fucose. GDP-L-fucose + NADP+ <=> GDP-4-dehydro-6-deoxy-D-mannose + NADPH + H+ (R05692, EC 1.1.1.271). Catalysed by GDP-L-fucose synthase: GFUS (128970291).

## GDP-Man biosynthesis, Man => GDP-Man (module M01015, complete in this genome)
Step 1: D-Mannose <=> D-Mannose 6-phosphate. ATP + D-Mannose <=> ADP + D-Mannose 6-phosphate (R01326, EC 2.7.1.1). Catalysed by hexokinase: HK1, HKDC1, HK3, 128978686.
Step 2: D-Mannose 6-phosphate <=> D-Mannose 1-phosphate (R01818, EC 5.4.2.8). Catalysed by phosphomannomutase: PMM1 (128971208), PMM2 (128974482).
Step 3: D-Mannose 1-phosphate <=> GDP-mannose. Reaction R00885.

## N-glycan precursor biosynthesis (module M00055, partly present)
Step 1: Dolichyl phosphate <=> N-Acetyl-D-glucosaminyldiphosphodolichol. Reaction R05969.
Step 2: N-Acetyl-D-glucosaminyldiphosphodolichol <=> N,N'-Chitobiosyldiphosphodolichol. UDP-N-acetyl-D-glucosamine + N-Acetyl-D-glucosaminyldiphosphodolichol <=> UDP + N,N'-Chitobiosyldiphosphodolichol (R05970, EC 2.4.1.141). Catalysed by beta-1,4-N-acetylglucosaminyltransferase: ALG14 (128969683).
Step 3: N,N'-Chitobiosyldiphosphodolichol <=> (GlcNAc)2 (Man)1 (PP-Dol)1. Reaction R05972.
Step 4: (GlcNAc)2 (Man)1 (PP-Dol)1 <=> (GlcNAc)2 (Man)2 (PP-Dol)1. GDP-D-mannose + G00003 <=> GDP + G00004 (R05973, EC 2.4.1.132). Catalysed by alpha-1,3/alpha-1,6-mannosyltransferase: ALG2 (128967791).
Step 5: (GlcNAc)2 (Man)2 (PP-Dol)1 <=> (GlcNAc)2 (Man)3 (PP-Dol)1. GDP-D-mannose + G00004 <=> GDP + G00005 (R06238, EC 2.4.1.257). Catalysed by alpha-1,3/alpha-1,6-mannosyltransferase: ALG2.
Step 6: (GlcNAc)2 (Man)3 (PP-Dol)1 <=> (GlcNAc)2 (Man)4 (PP-Dol)1. G00005 + GDP-D-mannose <=> G10526 + GDP (R06127, EC 2.4.1.131). Catalysed by alpha-1,2-mannosyltransferase: ALG11 (128977438).
Step 7: (GlcNAc)2 (Man)4 (PP-Dol)1 <=> (GlcNAc)2 (Man)5 (PP-Dol)1. G10526 + GDP-D-mannose <=> G00006 + GDP (R06128, EC 2.4.1.131). Catalysed by alpha-1,2-mannosyltransferase: ALG11.
Step 8: (GlcNAc)2 (Man)5 (PP-Dol)1 <=> (GlcNAc)2 (Man)6 (PP-Dol)1. Dolichyl phosphate D-mannose + G00006 <=> Dolichyl phosphate + G10595 (R06258, EC 2.4.1.258). Catalysed by alpha-1,3-mannosyltransferase: ALG3 (128970716).
Step 9: (GlcNAc)2 (Man)6 (PP-Dol)1 <=> (GlcNAc)2 (Man)7 (PP-Dol)1. Dolichyl phosphate D-mannose + G10595 <=> Dolichyl phosphate + G10596 (R06259, EC 2.4.1.259). Catalysed by alpha-1,2-mannosyltransferase: ALG9 (128977871).
Step 10: (GlcNAc)2 (Man)7 (PP-Dol)1 <=> (GlcNAc)2 (Man)8 (PP-Dol)1. Dolichyl phosphate D-mannose + G10596 <=> Dolichyl phosphate + G10597 (R06260, EC 2.4.1.260). Catalysed by alpha-1,6-mannosyltransferase: ALG12 (128981149).
Step 11: (GlcNAc)2 (Man)8 (PP-Dol)1 <=> (GlcNAc)2 (Man)9 (PP-Dol)1. Dolichyl phosphate D-mannose + G10597 <=> Dolichyl phosphate + G00007 (R06261, EC 2.4.1.261). Catalysed by alpha-1,2-mannosyltransferase: ALG9.
Step 12: From the substrate of step 1: Dolichyl phosphate <=> Dolichyl beta-D-glucosyl phosphate. UDP-glucose + Dolichyl phosphate <=> UDP + Dolichyl beta-D-glucosyl phosphate (R01005, EC 2.4.1.117). Catalysed by dolichyl-phosphate beta-glucosyltransferase: ALG5 (128968616).
Step 13: Dolichyl beta-D-glucosyl phosphate + (GlcNAc)2 (Man)9 (PP-Dol)1 <=> (Glc)1 (GlcNAc)2 (Man)9 (PP-Dol)1. Dolichyl D-glucosyl phosphate + G00007 <=> Dolichyl phosphate + G10598 (R06262, EC 2.4.1.267). Catalysed by alpha-1,3-glucosyltransferase: ALG6 (128969506).
Step 14: (Glc)1 (GlcNAc)2 (Man)9 (PP-Dol)1 <=> (Glc)2 (GlcNAc)2 (Man)9 (PP-Dol)1. Dolichyl D-glucosyl phosphate + G10598 <=> Dolichyl phosphate + G10599 (R06263, EC 2.4.1.265). Catalysed by alpha-1,3-glucosyltransferase: ALG8 (128970039).
Step 15: (Glc)2 (GlcNAc)2 (Man)9 (PP-Dol)1 <=> (Glc)3 (GlcNAc)2 (Man)9 (PP-Dol)1. Dolichyl D-glucosyl phosphate + G10599 <=> Dolichyl phosphate + G00008 (R06264, EC 2.4.1.256). Catalysed by alpha-1,2-glucosyltransferase: ALG10 (128981151).

## Citrate cycle (TCA cycle, Krebs cycle) (module M00009, partly present)
Step 1: Acetyl-CoA + Oxaloacetate <=> Citrate. Reaction R00351.
Step 2: Citrate <=> Isocitrate. Citrate <=> cis-Aconitate + H2O (R01325, EC 4.2.1.3). Catalysed by aconitate hydratase: ACO2 (128971024), ACO1 (128979160). Then: Isocitrate <=> cis-Aconitate + H2O (R01900, EC 4.2.1.3). Catalysed by aconitate hydratase: ACO2, ACO1. Alternatively: Citrate <=> Isocitrate (R01324, EC 4.2.1.3). Catalysed by aconitate hydratase: ACO2, ACO1.
Step 3: Isocitrate <=> 2-Oxoglutarate. Isocitrate + NADP+ <=> Oxalosuccinate + NADPH + H+ (R01899, EC 1.1.1.42). Catalysed by isocitrate dehydrogenase: IDH1 (128966934), IDH2 (128972052). Then: Oxalosuccinate <=> 2-Oxoglutarate + CO2 (R00268, EC 1.1.1.42). Catalysed by isocitrate dehydrogenase: IDH1, IDH2. Alternatively: Isocitrate + NADP+ <=> 2-Oxoglutarate + CO2 + NADPH + H+ (R00267, EC 1.1.1.42). Catalysed by isocitrate dehydrogenase: IDH1, IDH2. Alternatively: Isocitrate + NAD+ <=> 2-Oxoglutarate + CO2 + NADH + H+ (R00709, EC 1.1.1.41). Catalysed by isocitrate dehydrogenase (NAD+): IDH3A (128972380), IDH3B (128974937).
Step 4: 2-Oxoglutarate + Enzyme N6-(lipoyl)lysine => [Dihydrolipoyllysine-residue succinyltransferase] S-succinyldihydrolipoyllysine. 2-Oxoglutarate + Thiamin diphosphate <=> 3-Carboxy-1-hydroxypropyl-ThPP + CO2 (R00621, EC 1.2.4.2). Catalysed by 2-oxoglutarate dehydrogenase E1 component: OGDHL (128967851), OGDH (128980146). Then: 3-Carboxy-1-hydroxypropyl-ThPP + Enzyme N6-(lipoyl)lysine <=> [Dihydrolipoyllysine-residue succinyltransferase] S-succinyldihydrolipoyllysine + Thiamin diphosphate (R03316, EC 1.2.4.2). Catalysed by 2-oxoglutarate dehydrogenase E1 component: OGDHL, OGDH. Alternatively: 2-Oxoglutarate + Enzyme N6-(lipoyl)lysine <=> [Dihydrolipoyllysine-residue succinyltransferase] S-succinyldihydrolipoyllysine + CO2 (R01700, EC 1.2.4.2). Catalysed by 2-oxoglutarate dehydrogenase E1 component: OGDHL, OGDH.
Step 5: [Dihydrolipoyllysine-residue succinyltransferase] S-succinyldihydrolipoyllysine => Succinyl-CoA + Enzyme N6-(dihydrolipoyl)lysine. Succinyl-CoA + Enzyme N6-(dihydrolipoyl)lysine <=> CoA + [Dihydrolipoyllysine-residue succinyltransferase] S-succinyldihydrolipoyllysine (R02570, EC 2.3.1.61). Catalysed by 2-oxoglutarate dehydrogenase E2 component (dihydrolipoamide succinyltransferase): DLST (128966829).
Step 6: Enzyme N6-(dihydrolipoyl)lysine <=> Enzyme N6-(lipoyl)lysine. Enzyme N6-(dihydrolipoyl)lysine + NAD+ <=> Enzyme N6-(lipoyl)lysine + NADH + H+ (R07618, EC 1.8.1.4). Catalysed by dihydrolipoyl dehydrogenase: DLD (128980850).
Step 7: Succinyl-CoA <=> Succinate. GTP + Succinate + CoA <=> GDP + Orthophosphate + Succinyl-CoA (R00432, EC 6.2.1.4). Catalysed by succinyl-CoA synthetase alpha subunit: SUCLG1 (128974770); succinyl-CoA synthetase beta subunit: SUCLG2 (128971866), SUCLA2 (128980958). Alternatively: ITP + Succinate + CoA <=> IDP + Orthophosphate + Succinyl-CoA (R00727, EC 6.2.1.4). Catalysed by succinyl-CoA synthetase alpha subunit: SUCLG1; succinyl-CoA synthetase beta subunit: SUCLG2, SUCLA2.
Step 8: Succinate <=> Fumarate. Quinone + Succinate <=> Hydroquinone + Fumarate (R02164, EC 1.3.5.1). Catalysed by succinate dehydrogenase (ubiquinone) cytochrome b560 subunit: SDHC (128980078).
Step 9: Fumarate <=> (S)-Malate. (S)-Malate <=> Fumarate + H2O (R01082, EC 4.2.1.2). Catalysed by fumarate hydratase, class II: FH (128967520).
Step 10: (S)-Malate <=> Oxaloacetate. (S)-Malate + NAD+ <=> Oxaloacetate + NADH + H+ (R00342, EC 1.1.1.37). Catalysed by malate dehydrogenase: MDH1 (128968856); malate dehydrogenase: MDH2 (128976831).

## Lysine degradation, lysine => saccharopine => acetoacetyl-CoA (module M00032, partly present)
Step 1: L-Lysine <=> N6-(L-1,3-Dicarboxypropyl)-L-lysine. N6-(L-1,3-Dicarboxypropyl)-L-lysine + NADP+ + H2O <=> L-Lysine + 2-Oxoglutarate + NADPH + H+ (R00716, EC 1.5.1.8). Catalysed by alpha-aminoadipic semialdehyde synthase: AASS (128980920).
Step 2: N6-(L-1,3-Dicarboxypropyl)-L-lysine <=> L-2-Aminoadipate 6-semialdehyde. N6-(L-1,3-Dicarboxypropyl)-L-lysine + NAD+ + H2O <=> L-Glutamate + L-2-Aminoadipate 6-semialdehyde + NADH + H+ (R02313, EC 1.5.1.9). Catalysed by alpha-aminoadipic semialdehyde synthase: AASS.
Step 3: L-2-Aminoadipate 6-semialdehyde <=> L-2-Aminoadipate. L-2-Aminoadipate 6-semialdehyde + NAD+ + H2O <=> L-2-Aminoadipate + NADH + H+ (R03102, EC 1.2.1.31). Catalysed by aldehyde dehydrogenase family 7 member A1: ALDH7A1. Alternatively: L-2-Aminoadipate 6-semialdehyde + NADP+ + H2O <=> L-2-Aminoadipate + NADPH + H+ (R03103, EC 1.2.1.31). Catalysed by aldehyde dehydrogenase family 7 member A1: ALDH7A1.
Step 4: L-2-Aminoadipate <=> 2-Oxoadipate. L-2-Aminoadipate + 2-Oxoglutarate <=> 2-Oxoadipate + L-Glutamate (R01939, EC 2.6.1.39). Catalysed by kynurenine/2-aminoadipate aminotransferase: AADAT (128968508).
Step 5: 2-Oxoadipate + Enzyme N6-(lipoyl)lysine => [Dihydrolipoyllysine-residue succinyltransferase] S-glutaryldihydrolipoyllysine. 2-Oxoadipate + Enzyme N6-(lipoyl)lysine <=> [Dihydrolipoyllysine-residue succinyltransferase] S-glutaryldihydrolipoyllysine + CO2 (R01940, EC 1.2.4.-). Catalysed by 2-oxoadipate dehydrogenase E1 component: DHTKD1 (128980880). Alternatively: 2-Oxoadipate + Thiamin diphosphate <=> 4-Carboxy-1-hydroxybutyryl-ThPP + CO2 (R13166, EC 1.2.4.-). Catalysed by 2-oxoadipate dehydrogenase E1 component: DHTKD1. Then: 4-Carboxy-1-hydroxybutyryl-ThPP + Enzyme N6-(lipoyl)lysine <=> [Dihydrolipoyllysine-residue succinyltransferase] S-glutaryldihydrolipoyllysine + Thiamin diphosphate (R13167, EC 1.2.4.-). Catalysed by 2-oxoadipate dehydrogenase E1 component: DHTKD1.
Step 6: [Dihydrolipoyllysine-residue succinyltransferase] S-glutaryldihydrolipoyllysine => Glutaryl-CoA. Glutaryl-CoA + Enzyme N6-(dihydrolipoyl)lysine <=> CoA + [Dihydrolipoyllysine-residue succinyltransferase] S-glutaryldihydrolipoyllysine (R02571, EC 2.3.1.61). Catalysed by 2-oxoglutarate dehydrogenase E2 component (dihydrolipoamide succinyltransferase): DLST.
- Alternative to steps 5-6: 2-Oxoadipate <=> Glutaryl-CoA. 2-Oxoadipate + CoA + NAD+ <=> Glutaryl-CoA + CO2 + NADH + H+ (R01933, EC 1.2.1.-). Catalysed by dihydrolipoyl dehydrogenase: DLD; 2-oxoglutarate dehydrogenase E2 component (dihydrolipoamide succinyltransferase): DLST; 2-oxoadipate dehydrogenase E1 component: DHTKD1.
Step 7: New starting compound: Enzyme N6-(dihydrolipoyl)lysine <=> Enzyme N6-(lipoyl)lysine. Reaction R07618 (DLD), as in step 6 of module M00009.
Step 8: From the product of step 6: Glutaryl-CoA <=> Crotonoyl-CoA. Reaction R02488.
Step 9: Crotonoyl-CoA <=> (S)-3-Hydroxybutanoyl-CoA. Reaction R03026 (EHHADH, HADHA), as in step 26 of module M00087.
Step 10: (S)-3-Hydroxybutanoyl-CoA <=> Acetoacetyl-CoA. Reaction R01975 (HADH, EHHADH), as in step 27 of module M00087.

## Cholesterol biosynthesis, FPP => cholesterol (module M00101, partly present)
Step 1: trans,trans-Farnesyl diphosphate <=> Presqualene diphosphate. 2 trans,trans-Farnesyl diphosphate <=> Diphosphate + Presqualene diphosphate (R00702, EC 2.5.1.21). Catalysed by farnesyl-diphosphate farnesyltransferase: FDFT1 (128969022).
Step 2: Presqualene diphosphate <=> Squalene. Presqualene diphosphate + NADPH + H+ <=> Diphosphate + Squalene + NADP+ (R02872, EC 2.5.1.21). Catalysed by farnesyl-diphosphate farnesyltransferase: FDFT1.
Step 3: Squalene <=> (S)-2,3-Epoxysqualene. Squalene + Oxygen + [Reduced NADPH---hemoprotein reductase] <=> (S)-2,3-Epoxysqualene + [Oxidized NADPH---hemoprotein reductase] + H2O (R02874, EC 1.14.14.17). Catalysed by squalene monooxygenase: SQLE (128970420).
Step 4: (S)-2,3-Epoxysqualene <=> Lanosterol (R03199, EC 5.4.99.7). Catalysed by lanosterol synthase: LSS (128966983).
Step 5: Lanosterol <=> 4,4-Dimethyl-5alpha-cholesta-8,14,24-trien-3beta-ol. Reaction R05640.
Step 6: 4,4-Dimethyl-5alpha-cholesta-8,14,24-trien-3beta-ol <=> 14-Demethyllanosterol. 14-Demethyllanosterol + NADP+ <=> 4,4-Dimethyl-5alpha-cholesta-8,14,24-trien-3beta-ol + NADPH + H+ (R05639, EC 1.3.1.70). Catalysed by Delta14-sterol reductase (lamin-B receptor): LBR (128977150).
Step 7: 14-Demethyllanosterol <=> 4alpha-Methylzymosterol-4-carboxylate. 14-Demethyllanosterol + 6 Ferrocytochrome b5 + 3 Oxygen + 6 H+ <=> 4alpha-Methylzymosterol-4-carboxylate + 6 Ferricytochrome b5 + 4 H2O (R07509, EC 1.14.18.9). Catalysed by methylsterol monooxygenase: MSMO1 (128968658).
Step 8: 4alpha-Methylzymosterol-4-carboxylate <=> 3-Keto-4-methylzymosterol. Reaction R07494.
